One subsystem of blankName (JBiaggi/GECKO), a genome-scale metabolic model of Yarrowia lipolytica CLIB122: 9 reactions and 4 genes.

1. thiamin phosphatase
   H2O [extracellular] + TMP [extracellular] + 1.29201 prot_Q6CCS5 [cytoplasm] -> phosphate [extracellular] + thiamine [extracellular]
   Genes: YALI0C06930g

2. thiamine diphosphokinase
   ATP + thiamine + 60.6614 prot_Q6C536 -> H+_p+1 + AMP + TDP  (cytoplasm)
   Genes: YALI0E21351g

3. thiamine-phosphate diphosphorylase
   H+_p+1 + 4-methyl-5-(2-phosphonooxyethyl)thiazole + 4-amino-2-methyl-5-diphosphomethylpyrimidine + 6.48128 prot_Q6CBT9 -> diphosphate + TMP  (cytoplasm)
   Genes: YALI0C15554g

4. thiamin phosphatase
   H2O + TMP + 0.834667 prot_standard -> phosphate + thiamine  (cytoplasm)

5. thiaminase
   H2O + thiamine + 0.834667 prot_standard -> H+_p+1 + 5-(2-hydroxyethyl)-4-methylthiazole + 4-amino-5-hydroxymethyl-2-methylpyrimidine  (cytoplasm)

6. hydroxyethylthiazole kinase
   ATP + 5-(2-hydroxyethyl)-4-methylthiazole + 18.3467 prot_Q6CBT9 -> H+_p+1 + ADP + 4-methyl-5-(2-phosphonooxyethyl)thiazole  (cytoplasm)
   Genes: YALI0C15554g

7. hydroxymethylpyrimidine kinase (ATP)
   ATP + 4-amino-5-hydroxymethyl-2-methylpyrimidine + 0.289075 prot_Q6C731 -> H+_p+1 + ADP + 4-amino-2-methyl-5-phosphomethylpyrimidine  (cytoplasm)
   Genes: YALI0E04224g

8. phosphomethylpyrimidine kinase
   ATP + 4-amino-2-methyl-5-phosphomethylpyrimidine + 1.47865 prot_Q6C731 -> ADP + 4-amino-2-methyl-5-diphosphomethylpyrimidine  (cytoplasm)
   Genes: YALI0E04224g

9. thiamine-diphosphate kinase
   ATP + TDP + 113.498 prot_Q6C536 -> ADP + TTP  (cytoplasm)
   Genes: YALI0E21351g

Genes: YALI0C06930g, YALI0E21351g, YALI0C15554g, YALI0E04224g

Subsystem: Thiamine metabolism